adenine and adenosine salvage I in an organism or community that the file does not name
Subsystem of filtered-Reactions.tbl (DriesClose/Validation-PaRMMoSaHN), a genome-scale metabolic model of an organism or community that the file does not name. It holds 15 reactions and 5 genes.

reaction | equation | compartment | EC | gene rule | PMID
Adenosine:phosphate alpha-D-ribosyltransferase | Phosphate + Adenosine <-> Adenine + Ribose 1-phosphate | cytosol | 2.4.2.1 | OCPOBL_14015 or OCPOBL_15865 | -
AMP:diphosphate phospho-D-ribosyltransferase | PRPP + Adenine -> H+ + AMP + PPi | cytosol | 2.4.2.8 | OCPOBL_10820 or OCPOBL_27605 | -
Deoxyadenosine:orthophosphate ribosyltransferase | Phosphate + Deoxyadenosine <-> Adenine + deoxyribose-1-phosphate | cytosol | 2.4.2.1 | OCPOBL_14015 or OCPOBL_15865 | -
Deoxyguanosine:orthophosphate ribosyltransferase | Phosphate + Deoxyguanosine <-> Guanine + deoxyribose-1-phosphate | cytosol | 2.4.2.1 | OCPOBL_14015 or OCPOBL_15865 | -
GMP:diphosphate 5-phospho-alpha-D-ribosyltransferase | PRPP + Guanine -> H+ + PPi + GMP | cytosol | 2.4.2.22 | OCPOBL_10820 or OCPOBL_27605 or OCPOBL_27870 | -
guanosine:phosphate alpha-D-ribosyltransferase | Phosphate + Guanosine <-> Ribose 1-phosphate + Guanine | cytosol | 2.4.2.1 | OCPOBL_14015 or OCPOBL_15865 | -
inosine:phosphate alpha-D-ribosyltransferase | Phosphate + Inosine <-> Ribose 1-phosphate + HYXN | cytosol | 2.4.2.1 | OCPOBL_14015 or OCPOBL_15865 | -
Deoxyinosine:orthophosphate ribosyltransferase | Phosphate + Deoxyinosine <-> HYXN + deoxyribose-1-phosphate | cytosol | 2.4.2.1 | OCPOBL_14015 or OCPOBL_15865 | -
deoxyuridine:orthophosphate 2-deoxy-D-ribosyltransferase | Phosphate + Deoxyuridine <-> Uracil + deoxyribose-1-phosphate | cytosol | 2.4.2.1 | OCPOBL_14015 or OCPOBL_15865 | -
purine-nucleoside:phosphate ribosyltransferase | Phosphate + Nebularine <-> Ribose 1-phosphate + Purine | cytosol | 2.4.2.1 | OCPOBL_14015 or OCPOBL_15865 | -
N-Ribosylnicotinamide:orthophosphate ribosyltransferase | Phosphate + N-Ribosylnicotinamide -> H+ + Ribose 1-phosphate + Nicotinamide | cytosol | 2.4.2.1 | OCPOBL_14015 or OCPOBL_15865 | -
Nicotinate D-ribonucleoside:orthophosphate ribosyltransferase | Phosphate + Nicotinate D-ribonucleoside -> H+ + Ribose 1-phosphate + Niacin | cytosol | 2.4.2.1 | OCPOBL_14015 or OCPOBL_15865 | -
Xanthosine:orthophosphate ribosyltransferase | Phosphate + Xanthosine -> Ribose 1-phosphate + XAN | cytosol | 2.4.2.1 | OCPOBL_14015 or OCPOBL_15865 | -
1-(5'-Phosphoribosyl)-5-amino-4-imidazolecarboxamide:pyrophosphate phosphoribosyltransferase | PRPP + 5-Amino-4-imidazolecarboxyamide -> H+ + PPi + AICAR | cytosol | 2.4.2.7 | OCPOBL_10820 | -
adenine phosphoribosyltransferase | H+ + PPi + AICAR <-> PRPP + C04051 | cytosol | 2.4.2.7 | OCPOBL_10820 | -

Genes: OCPOBL_10820, OCPOBL_27605, OCPOBL_27870, OCPOBL_14015, OCPOBL_15865